Pathway: Biosynthesis of cofactors - Nocardia sp. CS682 (part 1 of 2)
KEGG pathway noz01240
Organism: Nocardia sp. CS682 (Prokaryotes > Bacteria > Actinomycetota > Nocardia)
The steps and any description are KEGG's general ones. This genome's genes are matched to them by orthology.
Class: Pathway map

Heme biosynthesis, plants and bacteria, glutamate => heme (module M00121, complete in this genome):
(1) L-Glutamate => L-Glutamyl-tRNA(Glu). tRNA(Glu) + L-Glutamate + ATP <=> L-Glutamyl-tRNA(Glu) + Diphosphate + AMP (R05578, EC 6.1.1.17). Catalysed by glutamyl-tRNA synthetase: DMB37_10610, DMB37_22245.
(2) L-Glutamyl-tRNA(Glu) => (S)-4-Amino-5-oxopentanoate. L-Glutamyl-tRNA(Glu) + NADPH + H+ <=> (S)-4-Amino-5-oxopentanoate + tRNA(Glu) + NADP+ (R04109, EC 1.2.1.70). Catalysed by glutamyl-tRNA reductase: DMB37_17630.
(3) (S)-4-Amino-5-oxopentanoate => 5-Aminolevulinate. 5-Aminolevulinate <=> (S)-4-Amino-5-oxopentanoate (R02272, EC 5.4.3.8). Catalysed by glutamate-1-semialdehyde 2,1-aminomutase: hemL (DMB37_17550), DMB37_39345.
(4) 5-Aminolevulinate => Porphobilinogen. 2 5-Aminolevulinate <=> Porphobilinogen + 2 H2O (R00036, EC 4.2.1.24). Catalysed by porphobilinogen synthase: DMB37_17585.
(5) Porphobilinogen => Hydroxymethylbilane. 4 Porphobilinogen + H2O <=> Hydroxymethylbilane + 4 Ammonia (R00084, EC 2.5.1.61). Catalysed by hydroxymethylbilane synthase: DMB37_17625, hemC (DMB37_39275).
(6) Hydroxymethylbilane => Uroporphyrinogen III. Hydroxymethylbilane <=> Uroporphyrinogen III + H2O (R03165, EC 4.2.1.75). Catalysed by uroporphyrinogen-III synthase: DMB37_13490; uroporphyrinogen III methyltransferase / synthase: DMB37_17620.
(7) Uroporphyrinogen III => Coproporphyrinogen III. Uroporphyrinogen III <=> Coproporphyrinogen III + 4 CO2 (R03197, EC 4.1.1.37). Catalysed by uroporphyrinogen decarboxylase: DMB37_08205.
(8) Coproporphyrinogen III => Protoporphyrinogen IX. Coproporphyrinogen III + 2 S-Adenosyl-L-methionine <=> Protoporphyrinogen IX + 2 CO2 + 2 L-Methionine + 2 5'-Deoxyadenosine (R06895, EC 1.3.98.3). Catalysed by oxygen-independent coproporphyrinogen III oxidase: DMB37_36585.
(9) Protoporphyrinogen IX => Protoporphyrin. Protoporphyrinogen IX + 3 Oxygen <=> Protoporphyrin + 3 Hydrogen peroxide (R03222, EC 1.3.3.4). Catalysed by protoporphyrinogen/coproporphyrinogen III oxidase: DMB37_02535, DMB37_08195. Alternatively: Protoporphyrinogen IX + 3 Quinone <=> Protoporphyrin + 3 Hydroquinone (R09489, EC 1.3.5.3). Catalysed by menaquinone-dependent protoporphyrinogen oxidase: DMB37_39855, DMB37_40005.
(10) Protoporphyrin => Heme. Protoporphyrin + Fe2+ <=> Heme + 2 H+ (R00310, EC 4.98.1.1). Catalysed by protoporphyrin/coproporphyrin ferrochelatase: DMB37_06520.

Cobalamin biosynthesis, cobyrinate a,c-diamide => cobalamin (module M00122, complete in this genome):
(1) Cob(II)yrinate a,c diamide => Adenosyl cobyrinate a,c diamide. 2 ATP + 2 Cob(II)yrinate a,c diamide + [Reduced NADPH---hemoprotein reductase] <=> 2 Triphosphate + 2 Adenosyl cobyrinate a,c diamide + [Oxidized NADPH---hemoprotein reductase] (R12184, EC 2.5.1.17). Catalysed by cob(I)alamin adenosyltransferase: DMB37_27200; cob(I)alamin adenosyltransferase: cobO (DMB37_09430).
(2) Adenosyl cobyrinate a,c diamide => Adenosyl cobyrinate hexaamide. Adenosyl cobyrinate a,c diamide + 4 L-Glutamine + 4 ATP + 4 H2O <=> Adenosyl cobyrinate hexaamide + 4 L-Glutamate + 4 Orthophosphate + 4 ADP (R05225, EC 6.3.5.10). Catalysed by adenosylcobyric acid synthase: DMB37_09470.
(3) Adenosyl cobyrinate hexaamide => Adenosyl cobinamide. ATP + Adenosyl cobyrinate hexaamide + (R)-1-Aminopropan-2-ol <=> ADP + Orthophosphate + Adenosyl cobinamide (R07302, EC 6.3.1.10). Catalysed by adenosylcobinamide-phosphate synthase: DMB37_31545.
(4) Adenosyl cobinamide => Adenosyl cobinamide phosphate. Adenosyl cobinamide + ATP <=> Adenosyl cobinamide phosphate + ADP (R05221, EC 2.7.1.156). Catalysed by adenosylcobinamide kinase / adenosylcobinamide-phosphate guanylyltransferase: DMB37_31935. Alternatively: Adenosyl cobinamide + GTP <=> Adenosyl cobinamide phosphate + GDP (R06558, EC 2.7.1.156). Catalysed by adenosylcobinamide kinase / adenosylcobinamide-phosphate guanylyltransferase: DMB37_31935.
- Alternative to steps 3-4: Adenosyl cobyrinate hexaamide => Adenosyl cobinamide phosphate. Adenosyl cobyrinate hexaamide + D-1-Aminopropan-2-ol O-phosphate + ATP <=> Adenosyl cobinamide phosphate + ADP + Orthophosphate (R06529, EC 6.3.1.10). Catalysed by adenosylcobinamide-phosphate synthase: DMB37_31545.
(5) Adenosyl cobinamide phosphate => Adenosine-GDP-cobinamide. Adenosyl cobinamide phosphate + GTP <=> Adenosine-GDP-cobinamide + Diphosphate (R05222, EC 2.7.7.62). Catalysed by adenosylcobinamide kinase / adenosylcobinamide-phosphate guanylyltransferase: DMB37_31935.
(6) New starting compound: Dimethylbenzimidazole => N1-(5-Phospho-alpha-D-ribosyl)-5,6-dimethylbenzimidazole. Nicotinate D-ribonucleotide + Dimethylbenzimidazole <=> Nicotinate + N1-(5-Phospho-alpha-D-ribosyl)-5,6-dimethylbenzimidazole + H+ (R04148, EC 2.4.2.21). Catalysed by nicotinate-nucleotide--dimethylbenzimidazole phosphoribosyltransferase: cobT (DMB37_31930).
(7) N1-(5-Phospho-alpha-D-ribosyl)-5,6-dimethylbenzimidazole => alpha-Ribazole. N1-(5-Phospho-alpha-D-ribosyl)-5,6-dimethylbenzimidazole + H2O <=> alpha-Ribazole + Orthophosphate (R04594, EC 3.1.3.73). Catalysed by ribonuclease H / adenosylcobalamin/alpha-ribazole phosphatase: DMB37_31585.
(8) Adenosine-GDP-cobinamide + alpha-Ribazole => Cobamide coenzyme. Cobamide coenzyme + GMP <=> Adenosine-GDP-cobinamide + alpha-Ribazole (R05223, EC 2.7.8.26). Catalysed by adenosylcobinamide-GDP ribazoletransferase: DMB37_31920.

Heme biosynthesis, bacteria, glutamyl-tRNA => coproporphyrin III => heme (module M00926, complete in this genome):
(1) L-Glutamyl-tRNA(Glu) => (S)-4-Amino-5-oxopentanoate. Reaction R04109 (DMB37_17630), as in step 2 of module M00121.
(2) (S)-4-Amino-5-oxopentanoate => 5-Aminolevulinate. Reaction R02272 (hemL, DMB37_39345), as in step 3 of module M00121.
(3) 5-Aminolevulinate => Porphobilinogen. Reaction R00036 (DMB37_17585), as in step 4 of module M00121.
(4) Porphobilinogen => Hydroxymethylbilane. Reaction R00084 (DMB37_17625, hemC), as in step 5 of module M00121.
(5) Hydroxymethylbilane => Uroporphyrinogen III. Reaction R03165 (DMB37_13490, DMB37_17620), as in step 6 of module M00121.
(6) Uroporphyrinogen III => Coproporphyrinogen III. Reaction R03197 (DMB37_08205), as in step 7 of module M00121.
(7) Coproporphyrinogen III => Coproporphyrin III. Coproporphyrinogen III + 3 Oxygen <=> Coproporphyrin III + 3 Hydrogen peroxide (R04178, EC 1.3.3.15). Catalysed by protoporphyrinogen/coproporphyrinogen III oxidase: DMB37_02535, DMB37_08195.
(8) Coproporphyrin III => Fe-coproporphyrin III. Fe-coproporphyrin III + 2 H+ <=> Coproporphyrin III + Fe2+ (R11329, EC 4.99.1.9). Catalysed by protoporphyrin/coproporphyrin ferrochelatase: DMB37_06520.
(9) Fe-coproporphyrin III => Heme. Fe-coproporphyrin III + 2 Hydrogen peroxide <=> Heme + 2 CO2 + 4 H2O (R11522, EC 1.3.98.5). Catalysed by hydrogen peroxide-dependent heme synthase: DMB37_08190.

Siroheme biosynthesis, glutamyl-tRNA => siroheme (module M00846, complete in this genome):
(1) L-Glutamyl-tRNA(Glu) => (S)-4-Amino-5-oxopentanoate. Reaction R04109 (DMB37_17630), as in step 2 of module M00121.
(2) (S)-4-Amino-5-oxopentanoate => 5-Aminolevulinate. Reaction R02272 (hemL, DMB37_39345), as in step 3 of module M00121.
(3) 5-Aminolevulinate => Porphobilinogen. Reaction R00036 (DMB37_17585), as in step 4 of module M00121.
(4) Porphobilinogen => Hydroxymethylbilane. Reaction R00084 (DMB37_17625, hemC), as in step 5 of module M00121.
(5) Hydroxymethylbilane => Uroporphyrinogen III. Reaction R03165 (DMB37_13490, DMB37_17620), as in step 6 of module M00121.
(6) Uroporphyrinogen III => Precorrin 2. 2 S-Adenosyl-L-methionine + Uroporphyrinogen III <=> 2 S-Adenosyl-L-homocysteine + Precorrin 2 (R03194, EC 2.1.1.107). Catalysed by uroporphyrin-III C-methyltransferase / precorrin-2 dehydrogenase / sirohydrochlorin ferrochelatase: cobA (DMB37_09370); uroporphyrinogen III methyltransferase / synthase: DMB37_17620.
(7) Precorrin 2 => Sirohydrochlorin. Precorrin 2 + NAD+ <=> Sirohydrochlorin + NADH + H+ (R03947, EC 1.3.1.76). Catalysed by uroporphyrin-III C-methyltransferase / precorrin-2 dehydrogenase / sirohydrochlorin ferrochelatase: cobA.
(8) Sirohydrochlorin => Siroheme. Siroheme + 2 H+ <=> Fe2+ + Sirohydrochlorin (R02864, EC 4.99.1.4). Catalysed by uroporphyrin-III C-methyltransferase / precorrin-2 dehydrogenase / sirohydrochlorin ferrochelatase: cobA.

Tetrahydrofolate biosynthesis, GTP => THF (module M00126, complete in this genome):
(1) GTP => Formamidopyrimidine nucleoside triphosphate. GTP + H2O <=> Formamidopyrimidine nucleoside triphosphate (R00428, EC 3.5.4.16). Catalysed by GTP cyclohydrolase IA: folE (DMB37_23210).
(2) Formamidopyrimidine nucleoside triphosphate => 2,5-Diaminopyrimidine nucleoside triphosphate. Formamidopyrimidine nucleoside triphosphate + H2O <=> 2,5-Diaminopyrimidine nucleoside triphosphate + Formate (R05046, EC 3.5.4.16). Catalysed by GTP cyclohydrolase IA: folE.
(3) 2,5-Diaminopyrimidine nucleoside triphosphate <=> 2,5-Diamino-6-(5'-triphosphoryl-3',4'-trihydroxy-2'-oxopentyl)-amino-4-oxopyrimidine (R05048, EC 3.5.4.16). Catalysed by GTP cyclohydrolase IA: folE.
(4) 2,5-Diamino-6-(5'-triphosphoryl-3',4'-trihydroxy-2'-oxopentyl)-amino-4-oxopyrimidine => 7,8-Dihydroneopterin 3'-triphosphate. 7,8-Dihydroneopterin 3'-triphosphate + H2O <=> 2,5-Diamino-6-(5'-triphosphoryl-3',4'-trihydroxy-2'-oxopentyl)-amino-4-oxopyrimidine (R04639, EC 3.5.4.16). Catalysed by GTP cyclohydrolase IA: folE.
(5) 7,8-Dihydroneopterin 3'-triphosphate => Dihydroneopterin phosphate. Reaction R04638. No gene is listed for this step.
(6) Dihydroneopterin phosphate => 7,8-Dihydroneopterin. Reaction R04621. No gene is listed for this step.
- Alternative to steps 5-6: 7,8-Dihydroneopterin 3'-triphosphate => 7,8-Dihydroneopterin. 7,8-Dihydroneopterin 3'-triphosphate + 3 H2O <=> 7,8-Dihydroneopterin + 3 Orthophosphate (R04620, EC 3.1.3.1). Catalysed by alkaline phosphatase: DMB37_12875; alkaline phosphatase D: DMB37_07460, DMB37_26355, DMB37_31990.
(7) 7,8-Dihydroneopterin => 6-(Hydroxymethyl)-7,8-dihydropterin. 7,8-Dihydroneopterin <=> Glycolaldehyde + 6-(Hydroxymethyl)-7,8-dihydropterin (R03504, EC 4.1.2.25). Catalysed by 7,8-dihydroneopterin aldolase/epimerase/oxygenase: folB (DMB37_23220).
(8) 6-(Hydroxymethyl)-7,8-dihydropterin => 6-Hydroxymethyl-7,8-dihydropterin diphosphate. ATP + 6-(Hydroxymethyl)-7,8-dihydropterin <=> AMP + 6-Hydroxymethyl-7,8-dihydropterin diphosphate (R03503, EC 2.7.6.3). Catalysed by 2-amino-4-hydroxy-6-hydroxymethyldihydropteridine diphosphokinase: folK (DMB37_23225).
(9) From the product of step 7: 6-(Hydroxymethyl)-7,8-dihydropterin => Dihydropteroate. 6-(Hydroxymethyl)-7,8-dihydropterin + 4-Aminobenzoate <=> Dihydropteroate + H2O (R03066, EC 2.5.1.15). Catalysed by dihydropteroate synthase: folP (DMB37_23215).
(10) From the product of step 8: 6-Hydroxymethyl-7,8-dihydropterin diphosphate => Dihydropteroate. 6-Hydroxymethyl-7,8-dihydropterin diphosphate + 4-Aminobenzoate <=> Diphosphate + Dihydropteroate (R03067, EC 2.5.1.15). Catalysed by dihydropteroate synthase: folP.
(11) Dihydropteroate => Dihydrofolate. ATP + Dihydropteroate + L-Glutamate <=> ADP + Orthophosphate + Dihydrofolate (R02237, EC 6.3.2.12, 6.3.2.17). Catalysed by dihydrofolate synthase / folylpolyglutamate synthase: DMB37_29780.
(12) Dihydrofolate <=> Tetrahydrofolate. Tetrahydrofolate + NAD+ <=> Dihydrofolate + NADH + H+ (R00936, EC 1.5.1.3). Catalysed by dihydrofolate reductase: DMB37_16590. Alternatively: Tetrahydrofolate + NADP+ <=> Dihydrofolate + NADPH + H+ (R00939, EC 1.5.1.3). Catalysed by dihydrofolate reductase: DMB37_16590.

NAD biosynthesis, aspartate => quinolinate => NAD (module M00115, complete in this genome):
(1) L-Aspartate => Iminoaspartate. L-Aspartate + Oxygen <=> Iminoaspartate + Hydrogen peroxide (R00481, EC 1.4.3.16). Catalysed by L-aspartate oxidase: DMB37_32735.
(2) Iminoaspartate => Quinolinate. Quinolinate + 2 H2O + Orthophosphate <=> Iminoaspartate + Glycerone phosphate (R04292, EC 2.5.1.72). Catalysed by quinolinate synthase: DMB37_32730.
(3) Quinolinate => Nicotinate D-ribonucleotide. Nicotinate D-ribonucleotide + Diphosphate + CO2 <=> Quinolinate + 5-Phospho-alpha-D-ribose 1-diphosphate (R03348, EC 2.4.2.19). Catalysed by nicotinate-nucleotide pyrophosphorylase (carboxylating): DMB37_32740.
(4) Nicotinate D-ribonucleotide => Deamino-NAD+. ATP + Nicotinate D-ribonucleotide <=> Diphosphate + Deamino-NAD+ (R03005, EC 2.7.7.18). Catalysed by nicotinate-nucleotide adenylyltransferase: DMB37_30055.
(5) Deamino-NAD+ => NAD+. ATP + Deamino-NAD+ + Ammonia <=> AMP + Diphosphate + NAD+ (R00189, EC 6.3.1.5). Catalysed by NAD+ synthase: DMB37_11265. Alternatively: ATP + Deamino-NAD+ + L-Glutamine + H2O <=> AMP + Diphosphate + NAD+ + L-Glutamate (R00257, EC 6.3.5.1). Catalysed by NAD+ synthase (glutamine-hydrolysing): DMB37_18370.

Pyrimidine ribonucleotide biosynthesis, UMP => UDP/UTP,CDP/CTP (module M00052, complete in this genome):
(1) UMP <=> UDP. ATP + UMP <=> ADP + UDP (R00158, EC 2.7.4.22). Catalysed by uridylate kinase: DMB37_09805.
(2) UDP <=> UTP. ATP + UDP <=> ADP + UTP (R00156, EC 2.7.4.6). Catalysed by nucleoside-diphosphate kinase: DMB37_29795.
(3) UTP => CTP. ATP + UTP + Ammonia <=> ADP + Orthophosphate + CTP (R00571, EC 6.3.4.2). Catalysed by CTP synthase: DMB37_33900. Alternatively: ATP + UTP + L-Glutamine + H2O <=> ADP + Orthophosphate + CTP + L-Glutamate (R00573, EC 6.3.4.2). Catalysed by CTP synthase: DMB37_33900.
(4) CTP <=> CDP. ATP + CDP <=> ADP + CTP (R00570, EC 2.7.4.6). Catalysed by nucleoside-diphosphate kinase: DMB37_29795.

Pantothenate biosynthesis, valine/L-aspartate => pantothenate (module M00119, complete in this genome):
(1) L-Valine <=> 3-Methyl-2-oxobutanoic acid. L-Valine + 2-Oxoglutarate <=> 3-Methyl-2-oxobutanoic acid + L-Glutamate (R01214, EC 2.6.1.42). Catalysed by branched-chain amino acid aminotransferase: DMB37_31910.
(2) 3-Methyl-2-oxobutanoic acid => 2-Dehydropantoate. 5,10-Methylenetetrahydrofolate + 3-Methyl-2-oxobutanoic acid + H2O <=> Tetrahydrofolate + 2-Dehydropantoate (R01226, EC 2.1.2.11). Catalysed by 3-methyl-2-oxobutanoate hydroxymethyltransferase: panB (DMB37_31700).
(3) 2-Dehydropantoate => (R)-Pantoate. (R)-Pantoate + NADP+ <=> 2-Dehydropantoate + NADPH + H+ (R02472, EC 1.1.1.169). Catalysed by 2-dehydropantoate 2-reductase: DMB37_03355, DMB37_05645.
(4) New starting compound: L-Aspartate => beta-Alanine. L-Aspartate <=> beta-Alanine + CO2 (R00489, EC 4.1.1.11). Catalysed by aspartate 1-decarboxylase: DMB37_23250.
(5) (R)-Pantoate + beta-Alanine => Pantothenate. ATP + (R)-Pantoate + beta-Alanine <=> AMP + Diphosphate + Pantothenate (R02473, EC 6.3.2.1). Catalysed by pantoate--beta-alanine ligase: DMB37_02805, DMB37_08045, DMB37_23245.

Coenzyme A biosynthesis, pantothenate => CoA (module M00120, complete in this genome):
(1) Pantothenate => D-4'-Phosphopantothenate. ATP + Pantothenate <=> ADP + D-4'-Phosphopantothenate (R03018, EC 2.7.1.33). Catalysed by type I pantothenate kinase: DMB37_14995; type III pantothenate kinase: DMB37_23255.
(2) D-4'-Phosphopantothenate => (R)-4'-Phosphopantothenoyl-L-cysteine. CTP + D-4'-Phosphopantothenate + L-Cysteine <=> CMP + Diphosphate + (R)-4'-Phosphopantothenoyl-L-cysteine (R04231, EC 6.3.2.5). Catalysed by phosphopantothenoylcysteine decarboxylase / phosphopantothenate---cysteine ligase: coaBC (DMB37_07245).
(3) (R)-4'-Phosphopantothenoyl-L-cysteine => Pantetheine 4'-phosphate. (R)-4'-Phosphopantothenoyl-L-cysteine <=> Pantetheine 4'-phosphate + CO2 (R03269, EC 4.1.1.36). Catalysed by phosphopantothenoylcysteine decarboxylase / phosphopantothenate---cysteine ligase: coaBC.
(4) Pantetheine 4'-phosphate => Dephospho-CoA. ATP + Pantetheine 4'-phosphate <=> Diphosphate + Dephospho-CoA (R03035, EC 2.7.7.3). Catalysed by pantetheine-phosphate adenylyltransferase: DMB37_10405.
(5) Dephospho-CoA => CoA. ATP + Dephospho-CoA <=> ADP + CoA (R00130, EC 2.7.1.24). Catalysed by dephospho-CoA kinase: DMB37_33160.

Biotin biosynthesis, pimeloyl-ACP/CoA => biotin (module M00123, complete in this genome):
(1) Pimeloyl-[acyl-carrier protein] => 8-Amino-7-oxononanoate. Pimeloyl-[acyl-carrier protein] + L-Alanine <=> 8-Amino-7-oxononanoate + Acyl-carrier protein + CO2 (R10124, EC 2.3.1.47). Catalysed by 8-amino-7-oxononanoate synthase: DMB37_32645.
(2) New starting compound: Pimeloyl-CoA => 8-Amino-7-oxononanoate. Pimeloyl-CoA + L-Alanine <=> 8-Amino-7-oxononanoate + CoA + CO2 (R03210, EC 2.3.1.47). Catalysed by 8-amino-7-oxononanoate synthase: DMB37_32645.
(3) 8-Amino-7-oxononanoate => 7,8-Diaminononanoate. S-Adenosyl-L-methionine + 8-Amino-7-oxononanoate <=> S-Adenosyl-4-methylthio-2-oxobutanoate + 7,8-Diaminononanoate (R03231, EC 2.6.1.62). Catalysed by adenosylmethionine---8-amino-7-oxononanoate aminotransferase: DMB37_32630.
(4) 7,8-Diaminononanoate => Dethiobiotin. ATP + 7,8-Diaminononanoate + CO2 <=> ADP + Orthophosphate + Dethiobiotin (R03182, EC 6.3.3.3). Catalysed by dethiobiotin synthetase: DMB37_32650.
(5) Dethiobiotin => Biotin. Dethiobiotin + Sulfur donor + 2 S-Adenosyl-L-methionine + 2 e- + 2 H+ <=> Biotin + 2 L-Methionine + 2 5'-Deoxyadenosine (R01078, EC 2.8.1.6). Catalysed by biotin synthase: DMB37_32700.

Adenine ribonucleotide biosynthesis, IMP => ADP,ATP (module M00049, complete in this genome):
(1) IMP => N6-(1,2-Dicarboxyethyl)-AMP. GTP + IMP + L-Aspartate <=> GDP + Orthophosphate + N6-(1,2-Dicarboxyethyl)-AMP (R01135, EC 6.3.4.4). Catalysed by adenylosuccinate synthase: DMB37_07730, DMB37_18895.
(2) N6-(1,2-Dicarboxyethyl)-AMP => AMP. N6-(1,2-Dicarboxyethyl)-AMP <=> Fumarate + AMP (R01083, EC 4.3.2.2). Catalysed by adenylosuccinate lyase: DMB37_23995.
(3) AMP => ADP. ATP + AMP <=> 2 ADP (R00127, EC 2.7.4.3). Catalysed by adenylate kinase: DMB37_25460.
(4) ADP => ATP. ATP + NDP <=> ADP + Nucleoside triphosphate (R00331, EC 2.7.4.6). Catalysed by nucleoside-diphosphate kinase: DMB37_29795.

Lipoic acid biosynthesis, plants and bacteria, octanoyl-ACP => dihydrolipoyl-E2/H (module M00881, complete in this genome):
(1) Octanoyl-[acp] => [Lipoyl-carrier protein E2]-N6-octanoyl-L-lysine. Reaction R12427. No gene is listed for this step.
(2) [Lipoyl-carrier protein E2]-N6-octanoyl-L-lysine => Enzyme N6-(dihydrolipoyl)lysine. [Lipoyl-carrier protein E2]-N6-octanoyl-L-lysine + [Fe-S] cluster scaffold protein carrying a [4Fe-4S]2+ cluster + 2 S-Adenosyl-L-methionine + 2 Reduced [2Fe-2S] ferredoxin + 8 H+ <=> Enzyme N6-(dihydrolipoyl)lysine + [Fe-S] cluster scaffold protein + 2 Hydrogen sulfide + 4 Fe2+ + 2 L-Methionine + 2 5'-Deoxyadenosine + 2 Oxidized [2Fe-2S] ferredoxin (R12423, EC 2.8.1.8). Catalysed by lipoyl synthase: lipA (DMB37_31860).
(3) From the substrate of step 1: Octanoyl-[acp] => [Glycine cleavage system H]-N6-octanoyl-L-lysine. Reaction R12428. No gene is listed for this step.
(4) [Glycine cleavage system H]-N6-octanoyl-L-lysine => Dihydrolipoylprotein. [Glycine cleavage system H]-N6-octanoyl-L-lysine + [Fe-S] cluster scaffold protein carrying a [4Fe-4S]2+ cluster + 2 S-Adenosyl-L-methionine + 2 Reduced [2Fe-2S] ferredoxin + 8 H+ <=> Dihydrolipoylprotein + [Fe-S] cluster scaffold protein + 2 Hydrogen sulfide + 4 Fe2+ + 2 L-Methionine + 2 5'-Deoxyadenosine + 2 Oxidized [2Fe-2S] ferredoxin (R12424, EC 2.8.1.8). Catalysed by lipoyl synthase: lipA.

Cobalamin biosynthesis, aerobic, uroporphyrinogen III => precorrin 2 => cobyrinate a,c-diamide (module M00925, partly present):
(1) Uroporphyrinogen III => Precorrin 2. Reaction R03194 (cobA, DMB37_17620), as in step 6 of module M00846.
(2) Precorrin 2 => Precorrin 3A. S-Adenosyl-L-methionine + Precorrin 2 <=> S-Adenosyl-L-homocysteine + Precorrin 3A + H+ (R03948, EC 2.1.1.130). Catalysed by precorrin-2 C20-methyltransferase / precorrin-3B C17-methyltransferase: DMB37_05580.
(3) Precorrin 3A => Precorrin 3B. Precorrin 3A + Oxygen + NADH + H+ <=> Precorrin 3B + NAD+ + H2O (R05217, EC 1.14.13.83). Catalysed by precorrin-3B synthase: DMB37_05560.
(4) Precorrin 3B => Precorrin 4. S-Adenosyl-L-methionine + Precorrin 3B <=> S-Adenosyl-L-homocysteine + Precorrin 4 (R05180, EC 2.1.1.131). Catalysed by precorrin-2 C20-methyltransferase / precorrin-3B C17-methyltransferase: DMB37_05580.
(5) Precorrin 4 => Precorrin 5. S-Adenosyl-L-methionine + Precorrin 4 <=> S-Adenosyl-L-homocysteine + Precorrin 5 (R05181, EC 2.1.1.133). Catalysed by precorrin-4/cobalt-precorrin-4 C11-methyltransferase: cobM (DMB37_16715).
(6) Precorrin 5 => Precorrin 6X. Precorrin 6X + Acetate + S-Adenosyl-L-homocysteine <=> Precorrin 5 + S-Adenosyl-L-methionine + H2O (R05219, EC 2.1.1.152). Catalysed by precorrin-6A synthase: DMB37_16580.
(7) Precorrin 6X => Precorrin 6Y. Precorrin 6Y + NADP+ <=> Precorrin 6X + NADPH + H+ (R05150, EC 1.3.1.54). Catalysed by precorrin-6A/cobalt-precorrin-6A reductase: DMB37_05595.
(8) Precorrin 6Y => Precorrin 8X. 2 S-Adenosyl-L-methionine + Precorrin 6Y <=> 2 S-Adenosyl-L-homocysteine + Precorrin 8X + CO2 (R05149, EC 2.1.1.132). Catalysed by precorrin-6B C5,15-methyltransferase / cobalt-precorrin-6B C5,C15-methyltransferase: DMB37_05600.
(9) Precorrin 8X <=> Hydrogenobyrinate (R05177, EC 5.4.99.61). Catalysed by precorrin-8X/cobalt-precorrin-8 methylmutase: DMB37_05575.
(10) Hydrogenobyrinate => Hydrogenobyrinate a,c diamide. Hydrogenobyrinate + 2 L-Glutamine + 2 ATP + 2 H2O <=> Hydrogenobyrinate a,c diamide + 2 Orthophosphate + 2 L-Glutamate + 2 ADP (R05224, EC 6.3.5.9). Catalysed by cobyrinic acid a,c-diamide synthase: DMB37_09425.
(11) Hydrogenobyrinate a,c diamide => Cob(II)yrinate a,c diamide. Hydrogenobyrinate a,c diamide + Cobalt ion + ATP + H2O <=> Cob(II)yrinate a,c diamide + Orthophosphate + ADP + H+ (R05227, EC 6.6.1.2). Catalysed by cobaltochelatase CobN: DMB37_05545.

Menaquinone biosynthesis, chorismate (+ polyprenyl-PP) => menaquinol (module M00116, partly present):
(1) Chorismate <=> Isochorismate. Reaction R01717. No gene is listed for this step.
(2) Isochorismate => 2-Succinyl-5-enolpyruvyl-6-hydroxy-3-cyclohexene-1-carboxylate. Isochorismate + 2-Oxoglutarate <=> 2-Succinyl-5-enolpyruvyl-6-hydroxy-3-cyclohexene-1-carboxylate + CO2 (R08165, EC 2.2.1.9). Catalysed by 2-succinyl-5-enolpyruvyl-6-hydroxy-3-cyclohexene-1-carboxylate synthase: DMB37_17400.
(3) 2-Succinyl-5-enolpyruvyl-6-hydroxy-3-cyclohexene-1-carboxylate => (1R,6R)-6-Hydroxy-2-succinylcyclohexa-2,4-diene-1-carboxylate. Reaction R08166. No gene is listed for this step.
(4) (1R,6R)-6-Hydroxy-2-succinylcyclohexa-2,4-diene-1-carboxylate => 2-Succinylbenzoate. 2-Succinylbenzoate + H2O <=> (1R,6R)-6-Hydroxy-2-succinylcyclohexa-2,4-diene-1-carboxylate (R04031, EC 4.2.1.113). Catalysed by o-succinylbenzoate synthase: DMB37_20180.
(5) 2-Succinylbenzoate => 2-Succinylbenzoyl-CoA. ATP + 2-Succinylbenzoate + CoA <=> AMP + Diphosphate + 2-Succinylbenzoyl-CoA (R04030, EC 6.2.1.26). Catalysed by o-succinylbenzoate---CoA ligase: DMB37_17425.
(6) 2-Succinylbenzoyl-CoA => 1,4-Dihydroxy-2-naphthoyl-CoA. 2-Succinylbenzoyl-CoA <=> 1,4-Dihydroxy-2-naphthoyl-CoA + H2O (R07263, EC 4.1.3.36). Catalysed by naphthoate synthase: DMB37_17415.
(7) 1,4-Dihydroxy-2-naphthoyl-CoA => 1,4-Dihydroxy-2-naphthoate. 1,4-Dihydroxy-2-naphthoyl-CoA + H2O <=> 1,4-Dihydroxy-2-naphthoate + CoA (R07262, EC 3.1.2.28). Catalysed by 1,4-dihydroxy-2-naphthoyl-CoA hydrolase: DMB37_40290.
(8) 1,4-Dihydroxy-2-naphthoate + all-trans-Polyprenyl diphosphate => Demethylmenaquinol. all-trans-Polyprenyl diphosphate + 1,4-Dihydroxy-2-naphthoate <=> Demethylmenaquinol + Diphosphate + CO2 (R10757, EC 2.5.1.74). Catalysed by 1,4-dihydroxy-2-naphthoate polyprenyltransferase: DMB37_17460.
(9) Demethylmenaquinol => Menaquinol. Demethylmenaquinol + S-Adenosyl-L-methionine <=> Menaquinol + S-Adenosyl-L-homocysteine (R09736, EC 2.1.1.163). Catalysed by demethylmenaquinone methyltransferase / 2-methoxy-6-polyprenyl-1,4-benzoquinol methylase: DMB37_17365.

NAD biosynthesis, tryptophan => quinolinate => NAD (module M00912, partly present):
(1) L-Tryptophan => L-Formylkynurenine. L-Tryptophan + Oxygen <=> L-Formylkynurenine (R00678, EC 1.13.11.11). Catalysed by tryptophan 2,3-dioxygenase: DMB37_03175, DMB37_34435, DMB37_35930.
(2) L-Formylkynurenine => L-Kynurenine. Reaction R01959. No gene is listed for this step.
(3) L-Kynurenine => 3-Hydroxy-L-kynurenine. L-Kynurenine + Oxygen + NADPH + H+ <=> 3-Hydroxy-L-kynurenine + NADP+ + H2O (R01960, EC 1.14.13.9). Catalysed by kynurenine 3-monooxygenase: DMB37_35955.
(4) 3-Hydroxy-L-kynurenine => 3-Hydroxyanthranilate. 3-Hydroxy-L-kynurenine + H2O <=> 3-Hydroxyanthranilate + L-Alanine (R02668, EC 3.7.1.3). Catalysed by kynureninase: DMB37_03180, DMB37_34430, DMB37_35925.
